C5-branched dibasic acid metabolism in Saccharomyces cerevisiae S288C
Subsystem of The Consensus Genome-Scale Metabolic Model of Yeast (hongzhonglu/digital_cell_course), a genome-scale metabolic model of Saccharomyces cerevisiae S288C. It holds 3 reactions and 1 gene.

reaction | equation | compartment | EC | gene rule | PMID
spontaneous cis-aconitate(3-) to trans-aconitate | cis-aconitate <-> trans-aconitate | mitochondrion | - | - | 11329290
spontaneous cis-aconitate(3-) to trans-aconitate | cis-aconitate <-> trans-aconitate | cytoplasm | - | - | 11329290
4-hydroxy-4-methyl-2-oxoglutarate pyruvate-lyase (pyruvate-forming) | 4-hydroxy-4-methyl-2-oxoglutarate <-> 2 pyruvate | cytoplasm | 4.1.3.17, 4.1.1.3 | YER010C | -